A KEGG organism pathway
Organism: Idiomarina sp. PL1-037 (Prokaryotes > Bacteria > other Gammaproteobacteria > Idiomarina) (part 1 of 6)
Projected from a reference pathway through KEGG orthologs, so not all of it need apply to this organism.

[Reaction sequence 1]
Step 1: Acetyl-[acyl-carrier protein] + Malonyl-[acyl-carrier protein] <=> Acetoacetyl-[acp]. Acetyl-[acyl-carrier protein] + Malonyl-[acyl-carrier protein] <=> Acetoacetyl-[acp] + CO2 + Acyl-carrier protein (R04355, EC 2.3.1.41). Catalysed by 3-oxoacyl-[acyl-carrier-protein] synthase I: fabB (U0358_04765).
Step 2: Acetoacetyl-[acp] <=> (3R)-3-Hydroxybutanoyl-[acyl-carrier protein]. (3R)-3-Hydroxybutanoyl-[acyl-carrier protein] + NADP+ <=> Acetoacetyl-[acp] + NADPH + H+ (R04533, EC 1.1.1.100). Catalysed by 3-oxoacyl-[acyl-carrier protein] reductase: U0358_05595, fabG (U0358_07170).
Step 3: (3R)-3-Hydroxybutanoyl-[acyl-carrier protein] <=> But-2-enoyl-[acyl-carrier protein]. (3R)-3-Hydroxybutanoyl-[acyl-carrier protein] <=> But-2-enoyl-[acyl-carrier protein] + H2O (R04428, EC 4.2.1.59). Catalysed by 3-hydroxyacyl-[acyl-carrier protein] dehydratase / trans-2-decenoyl-[acyl-carrier protein] isomerase: fabA (U0358_06915); 3-hydroxyacyl-[acyl-carrier-protein] dehydratase: fabZ (U0358_05755).
Step 4: But-2-enoyl-[acyl-carrier protein] <=> Butyryl-[acp]. Butyryl-[acp] + NAD+ <=> But-2-enoyl-[acyl-carrier protein] + NADH + H+ (R04429, EC 1.3.1.9). Catalysed by enoyl-[acyl-carrier protein] reductase / trans-2-enoyl-CoA reductase (NAD+): fabV (U0358_04615).
Step 5: Butyryl-[acp] + Malonyl-[acyl-carrier protein] <=> 3-Oxohexanoyl-[acp]. Butyryl-[acp] + Malonyl-[acyl-carrier protein] <=> 3-Oxohexanoyl-[acp] + CO2 + Acyl-carrier protein (R04952, EC 2.3.1.41). Catalysed by 3-oxoacyl-[acyl-carrier-protein] synthase I: fabB.
Step 6: 3-Oxohexanoyl-[acp] <=> (3R)-3-Hydroxyhexanoyl-[acyl-carrier protein]. (3R)-3-Hydroxyhexanoyl-[acyl-carrier protein] + NADP+ <=> 3-Oxohexanoyl-[acp] + NADPH + H+ (R04953, EC 1.1.1.100). Catalysed by 3-oxoacyl-[acyl-carrier protein] reductase: U0358_05595, fabG.
Step 7: (3R)-3-Hydroxyhexanoyl-[acyl-carrier protein] <=> trans-Hex-2-enoyl-[acp]. (3R)-3-Hydroxyhexanoyl-[acyl-carrier protein] <=> trans-Hex-2-enoyl-[acp] + H2O (R04954, EC 4.2.1.59). Catalysed by 3-hydroxyacyl-[acyl-carrier protein] dehydratase / trans-2-decenoyl-[acyl-carrier protein] isomerase: fabA; 3-hydroxyacyl-[acyl-carrier-protein] dehydratase: fabZ.
Step 8: trans-Hex-2-enoyl-[acp] <=> Hexanoyl-[acp]. Hexanoyl-[acp] + NAD+ <=> trans-Hex-2-enoyl-[acp] + NADH + H+ (R04955, EC 1.3.1.9). Catalysed by enoyl-[acyl-carrier protein] reductase / trans-2-enoyl-CoA reductase (NAD+): fabV.
Step 9: Hexanoyl-[acp] + Malonyl-[acyl-carrier protein] <=> 3-Oxooctanoyl-[acp]. Hexanoyl-[acp] + Malonyl-[acyl-carrier protein] <=> 3-Oxooctanoyl-[acp] + CO2 + Acyl-carrier protein (R04957, EC 2.3.1.41). Catalysed by 3-oxoacyl-[acyl-carrier-protein] synthase I: fabB.
Step 10: 3-Oxooctanoyl-[acp] <=> (3R)-3-Hydroxyoctanoyl-[acyl-carrier protein]. (3R)-3-Hydroxyoctanoyl-[acyl-carrier protein] + NADP+ <=> 3-Oxooctanoyl-[acp] + NADPH + H+ (R04536, EC 1.1.1.100). Catalysed by 3-oxoacyl-[acyl-carrier protein] reductase: U0358_05595, fabG.
Step 11: (3R)-3-Hydroxyoctanoyl-[acyl-carrier protein] <=> trans-Oct-2-enoyl-[acp]. (3R)-3-Hydroxyoctanoyl-[acyl-carrier protein] <=> trans-Oct-2-enoyl-[acp] + H2O (R04537, EC 4.2.1.59). Catalysed by 3-hydroxyacyl-[acyl-carrier protein] dehydratase / trans-2-decenoyl-[acyl-carrier protein] isomerase: fabA; 3-hydroxyacyl-[acyl-carrier-protein] dehydratase: fabZ.
Step 12: trans-Oct-2-enoyl-[acp] <=> Octanoyl-[acp]. Octanoyl-[acp] + NAD+ <=> trans-Oct-2-enoyl-[acp] + NADH + H+ (R04958, EC 1.3.1.9). Catalysed by enoyl-[acyl-carrier protein] reductase / trans-2-enoyl-CoA reductase (NAD+): fabV.
Step 13: Octanoyl-[acp] + Malonyl-[acyl-carrier protein] <=> 3-Oxodecanoyl-[acp]. Octanoyl-[acp] + Malonyl-[acyl-carrier protein] <=> 3-Oxodecanoyl-[acp] + CO2 + Acyl-carrier protein (R04960, EC 2.3.1.41). Catalysed by 3-oxoacyl-[acyl-carrier-protein] synthase I: fabB.
Step 14: 3-Oxodecanoyl-[acp] <=> (3R)-3-Hydroxydecanoyl-[acyl-carrier protein]. (3R)-3-Hydroxydecanoyl-[acyl-carrier protein] + NADP+ <=> 3-Oxodecanoyl-[acp] + NADPH (R04534, EC 1.1.1.100). Catalysed by 3-oxoacyl-[acyl-carrier protein] reductase: U0358_05595, fabG.
Step 15: (3R)-3-Hydroxydecanoyl-[acyl-carrier protein] <=> trans-Dec-2-enoyl-[acp]. (3R)-3-Hydroxydecanoyl-[acyl-carrier protein] <=> trans-Dec-2-enoyl-[acp] + H2O (R04535, EC 4.2.1.59). Catalysed by 3-hydroxyacyl-[acyl-carrier protein] dehydratase / trans-2-decenoyl-[acyl-carrier protein] isomerase: fabA; 3-hydroxyacyl-[acyl-carrier-protein] dehydratase: fabZ.
Step 16: trans-Dec-2-enoyl-[acp] <=> Decanoyl-[acp]. Decanoyl-[acp] + NAD+ <=> trans-Dec-2-enoyl-[acp] + NADH + H+ (R04961, EC 1.3.1.9). Catalysed by enoyl-[acyl-carrier protein] reductase / trans-2-enoyl-CoA reductase (NAD+): fabV.
Step 17: Decanoyl-[acp] + Malonyl-[acyl-carrier protein] <=> 3-Oxododecanoyl-[acp]. Decanoyl-[acp] + Malonyl-[acyl-carrier protein] <=> 3-Oxododecanoyl-[acp] + CO2 + Acyl-carrier protein (R04963, EC 2.3.1.41). Catalysed by 3-oxoacyl-[acyl-carrier-protein] synthase I: fabB.
Step 18: 3-Oxododecanoyl-[acp] <=> (3R)-3-Hydroxydodecanoyl-[acyl-carrier protein]. (3R)-3-Hydroxydodecanoyl-[acyl-carrier protein] + NADP+ <=> 3-Oxododecanoyl-[acp] + NADPH + H+ (R04964, EC 1.1.1.100). Catalysed by 3-oxoacyl-[acyl-carrier protein] reductase: U0358_05595, fabG.
Step 19: (3R)-3-Hydroxydodecanoyl-[acyl-carrier protein] <=> trans-Dodec-2-enoyl-[acp]. (3R)-3-Hydroxydodecanoyl-[acyl-carrier protein] <=> trans-Dodec-2-enoyl-[acp] + H2O (R04965, EC 4.2.1.59). Catalysed by 3-hydroxyacyl-[acyl-carrier protein] dehydratase / trans-2-decenoyl-[acyl-carrier protein] isomerase: fabA; 3-hydroxyacyl-[acyl-carrier-protein] dehydratase: fabZ.
Step 20: trans-Dodec-2-enoyl-[acp] <=> Dodecanoyl-[acyl-carrier protein]. Dodecanoyl-[acyl-carrier protein] + NAD+ <=> trans-Dodec-2-enoyl-[acp] + NADH + H+ (R04724, EC 1.3.1.9). Catalysed by enoyl-[acyl-carrier protein] reductase / trans-2-enoyl-CoA reductase (NAD+): fabV.
Step 21: Dodecanoyl-[acyl-carrier protein] + Malonyl-[acyl-carrier protein] <=> 3-Oxotetradecanoyl-[acp]. Dodecanoyl-[acyl-carrier protein] + Malonyl-[acyl-carrier protein] <=> 3-Oxotetradecanoyl-[acp] + CO2 + Acyl-carrier protein (R04726, EC 2.3.1.41). Catalysed by 3-oxoacyl-[acyl-carrier-protein] synthase I: fabB.
Step 22: 3-Oxotetradecanoyl-[acp] <=> (3R)-3-Hydroxytetradecanoyl-[acyl-carrier protein]. (3R)-3-Hydroxytetradecanoyl-[acyl-carrier protein] + NADP+ <=> 3-Oxotetradecanoyl-[acp] + NADPH + H+ (R04566, EC 1.1.1.100). Catalysed by 3-oxoacyl-[acyl-carrier protein] reductase: U0358_05595, fabG.
Step 23: (3R)-3-Hydroxytetradecanoyl-[acyl-carrier protein] <=> trans-Tetradec-2-enoyl-[acp]. (3R)-3-Hydroxytetradecanoyl-[acyl-carrier protein] <=> trans-Tetradec-2-enoyl-[acp] + H2O (R04568, EC 4.2.1.59). Catalysed by 3-hydroxyacyl-[acyl-carrier protein] dehydratase / trans-2-decenoyl-[acyl-carrier protein] isomerase: fabA; 3-hydroxyacyl-[acyl-carrier-protein] dehydratase: fabZ.
Step 24: trans-Tetradec-2-enoyl-[acp] <=> Tetradecanoyl-[acp]. Tetradecanoyl-[acp] + NAD+ <=> trans-Tetradec-2-enoyl-[acp] + NADH + H+ (R04966, EC 1.3.1.9). Catalysed by enoyl-[acyl-carrier protein] reductase / trans-2-enoyl-CoA reductase (NAD+): fabV.
Step 25: Tetradecanoyl-[acp] + Malonyl-[acyl-carrier protein] <=> 3-Oxohexadecanoyl-[acp]. Tetradecanoyl-[acp] + Malonyl-[acyl-carrier protein] <=> 3-Oxohexadecanoyl-[acp] + CO2 + Acyl-carrier protein (R04968, EC 2.3.1.41). Catalysed by 3-oxoacyl-[acyl-carrier-protein] synthase I: fabB.
Step 26: 3-Oxohexadecanoyl-[acp] <=> (3R)-3-Hydroxypalmitoyl-[acyl-carrier protein]. (3R)-3-Hydroxypalmitoyl-[acyl-carrier protein] + NADP+ <=> 3-Oxohexadecanoyl-[acp] + NADPH + H+ (R04543, EC 1.1.1.100). Catalysed by 3-oxoacyl-[acyl-carrier protein] reductase: U0358_05595, fabG.
Step 27: (3R)-3-Hydroxypalmitoyl-[acyl-carrier protein] <=> trans-Hexadec-2-enoyl-[acp]. (3R)-3-Hydroxypalmitoyl-[acyl-carrier protein] <=> trans-Hexadec-2-enoyl-[acp] + H2O (R04544, EC 4.2.1.59). Catalysed by 3-hydroxyacyl-[acyl-carrier protein] dehydratase / trans-2-decenoyl-[acyl-carrier protein] isomerase: fabA; 3-hydroxyacyl-[acyl-carrier-protein] dehydratase: fabZ.
Step 28: trans-Hexadec-2-enoyl-[acp] <=> Hexadecanoyl-[acp]. Hexadecanoyl-[acp] + NAD+ <=> trans-Hexadec-2-enoyl-[acp] + NADH + H+ (R04969, EC 1.3.1.9). Catalysed by enoyl-[acyl-carrier protein] reductase / trans-2-enoyl-CoA reductase (NAD+): fabV.

[Reaction sequence 2 (genes listed for only part of it)]
Step 1: Palmitoyl-CoA <=> trans-Hexadec-2-enoyl-CoA. Palmitoyl-CoA + FAD <=> trans-Hexadec-2-enoyl-CoA + FADH2 (R01279, EC 1.3.8.7, 1.3.99.-). Catalysed by acyl-CoA dehydrogenase: U0358_07890; acyl-CoA dehydrogenase: U0358_05345, fadE (U0358_08520).
Step 2: trans-Hexadec-2-enoyl-CoA <=> (S)-3-Hydroxyhexadecanoyl-CoA. (S)-3-Hydroxyhexadecanoyl-CoA <=> trans-Hexadec-2-enoyl-CoA + H2O (R04738, EC 4.2.1.17). Catalysed by 3-hydroxyacyl-CoA dehydrogenase / enoyl-CoA hydratase / 3-hydroxybutyryl-CoA epimerase: fadJ (U0358_04930); 3-hydroxyacyl-CoA dehydrogenase / enoyl-CoA hydratase / 3-hydroxybutyryl-CoA epimerase / enoyl-CoA isomerase: fadB (U0358_00370).
Step 3: (S)-3-Hydroxyhexadecanoyl-CoA <=> 3-Oxopalmitoyl-CoA. (S)-3-Hydroxyhexadecanoyl-CoA + NAD+ <=> 3-Oxopalmitoyl-CoA + NADH + H+ (R04737, EC 1.1.1.35). Catalysed by 3-hydroxyacyl-CoA dehydrogenase / enoyl-CoA hydratase / 3-hydroxybutyryl-CoA epimerase: fadJ; 3-hydroxyacyl-CoA dehydrogenase / enoyl-CoA hydratase / 3-hydroxybutyryl-CoA epimerase / enoyl-CoA isomerase: fadB.
Step 4: 3-Oxopalmitoyl-CoA <=> Tetradecanoyl-CoA + Acetyl-CoA. Tetradecanoyl-CoA + Acetyl-CoA <=> CoA + 3-Oxopalmitoyl-CoA (R03991, EC 2.3.1.16). Catalysed by acetyl-CoA acyltransferase: fadA (U0358_00365), fadI (U0358_04925).
Step 5: Tetradecanoyl-CoA <=> trans-Tetradec-2-enoyl-CoA. Tetradecanoyl-CoA + FAD <=> trans-Tetradec-2-enoyl-CoA + FADH2 (R03990, EC 1.3.8.7, 1.3.99.-). Catalysed by acyl-CoA dehydrogenase: U0358_07890; acyl-CoA dehydrogenase: U0358_05345, fadE.
Step 6: trans-Tetradec-2-enoyl-CoA <=> (S)-3-Hydroxytetradecanoyl-CoA. (S)-3-Hydroxytetradecanoyl-CoA <=> trans-Tetradec-2-enoyl-CoA + H2O (R04740, EC 4.2.1.17). Catalysed by 3-hydroxyacyl-CoA dehydrogenase / enoyl-CoA hydratase / 3-hydroxybutyryl-CoA epimerase: fadJ; 3-hydroxyacyl-CoA dehydrogenase / enoyl-CoA hydratase / 3-hydroxybutyryl-CoA epimerase / enoyl-CoA isomerase: fadB.
Step 7: (S)-3-Hydroxytetradecanoyl-CoA <=> 3-Oxotetradecanoyl-CoA. (S)-3-Hydroxytetradecanoyl-CoA + NAD+ <=> 3-Oxotetradecanoyl-CoA + NADH (R04739, EC 1.1.1.35). Catalysed by 3-hydroxyacyl-CoA dehydrogenase / enoyl-CoA hydratase / 3-hydroxybutyryl-CoA epimerase: fadJ; 3-hydroxyacyl-CoA dehydrogenase / enoyl-CoA hydratase / 3-hydroxybutyryl-CoA epimerase / enoyl-CoA isomerase: fadB.
Step 8: 3-Oxotetradecanoyl-CoA <=> Lauroyl-CoA + Acetyl-CoA. Lauroyl-CoA + Acetyl-CoA <=> CoA + 3-Oxotetradecanoyl-CoA (R03858, EC 2.3.1.16). Catalysed by acetyl-CoA acyltransferase: fadA, fadI.
Step 9: Lauroyl-CoA <=> 2-trans-Dodecenoyl-CoA. Lauroyl-CoA + FAD <=> 2-trans-Dodecenoyl-CoA + FADH2 (R03857, EC 1.3.8.7, 1.3.99.-). Catalysed by acyl-CoA dehydrogenase: U0358_07890; acyl-CoA dehydrogenase: U0358_05345, fadE.
Step 10: 2-trans-Dodecenoyl-CoA <=> (S)-3-Hydroxydodecanoyl-CoA. (S)-3-Hydroxydodecanoyl-CoA <=> 2-trans-Dodecenoyl-CoA + H2O (R04170, EC 4.2.1.17). Catalysed by 3-hydroxyacyl-CoA dehydrogenase / enoyl-CoA hydratase / 3-hydroxybutyryl-CoA epimerase: fadJ; 3-hydroxyacyl-CoA dehydrogenase / enoyl-CoA hydratase / 3-hydroxybutyryl-CoA epimerase / enoyl-CoA isomerase: fadB.
Step 11: (S)-3-Hydroxydodecanoyl-CoA <=> 3-Oxododecanoyl-CoA. (S)-3-Hydroxydodecanoyl-CoA + NAD+ <=> 3-Oxododecanoyl-CoA + NADH + H+ (R04741, EC 1.1.1.35). Catalysed by 3-hydroxyacyl-CoA dehydrogenase / enoyl-CoA hydratase / 3-hydroxybutyryl-CoA epimerase: fadJ; 3-hydroxyacyl-CoA dehydrogenase / enoyl-CoA hydratase / 3-hydroxybutyryl-CoA epimerase / enoyl-CoA isomerase: fadB.
Step 12: 3-Oxododecanoyl-CoA <=> Decanoyl-CoA + Acetyl-CoA. Decanoyl-CoA + Acetyl-CoA <=> CoA + 3-Oxododecanoyl-CoA (R04742, EC 2.3.1.16). Catalysed by acetyl-CoA acyltransferase: fadA, fadI.
Step 13: Decanoyl-CoA <=> trans-Dec-2-enoyl-CoA. Decanoyl-CoA + FAD <=> trans-Dec-2-enoyl-CoA + FADH2 (R04754, EC 1.3.8.7, 1.3.99.-). Catalysed by acyl-CoA dehydrogenase: U0358_07890; acyl-CoA dehydrogenase: U0358_05345, fadE.
Step 14: trans-Dec-2-enoyl-CoA <=> (S)-Hydroxydecanoyl-CoA. (S)-Hydroxydecanoyl-CoA <=> trans-Dec-2-enoyl-CoA + H2O (R04744, EC 4.2.1.17). Catalysed by 3-hydroxyacyl-CoA dehydrogenase / enoyl-CoA hydratase / 3-hydroxybutyryl-CoA epimerase: fadJ; 3-hydroxyacyl-CoA dehydrogenase / enoyl-CoA hydratase / 3-hydroxybutyryl-CoA epimerase / enoyl-CoA isomerase: fadB.
Step 15: (S)-Hydroxydecanoyl-CoA <=> 3-Oxodecanoyl-CoA. Reaction R04743. No gene is listed for this step.
Step 16: 3-Oxodecanoyl-CoA <=> Octanoyl-CoA + Acetyl-CoA. Octanoyl-CoA + Acetyl-CoA <=> CoA + 3-Oxodecanoyl-CoA (R03778, EC 2.3.1.16). Catalysed by acetyl-CoA acyltransferase: fadA, fadI.
Step 17: Octanoyl-CoA <=> trans-Oct-2-enoyl-CoA. Octanoyl-CoA + FAD <=> trans-Oct-2-enoyl-CoA + FADH2 (R03777, EC 1.3.8.7, 1.3.99.-). Catalysed by acyl-CoA dehydrogenase: U0358_07890; acyl-CoA dehydrogenase: U0358_05345, fadE.
Step 18: trans-Oct-2-enoyl-CoA <=> (S)-3-Hydroxyoctanoyl-CoA. (S)-3-Hydroxyoctanoyl-CoA <=> trans-Oct-2-enoyl-CoA + H2O (R04746, EC 4.2.1.17). Catalysed by 3-hydroxyacyl-CoA dehydrogenase / enoyl-CoA hydratase / 3-hydroxybutyryl-CoA epimerase: fadJ; 3-hydroxyacyl-CoA dehydrogenase / enoyl-CoA hydratase / 3-hydroxybutyryl-CoA epimerase / enoyl-CoA isomerase: fadB.
Step 19: (S)-3-Hydroxyoctanoyl-CoA <=> 3-Oxooctanoyl-CoA. (S)-3-Hydroxyoctanoyl-CoA + NAD+ <=> 3-Oxooctanoyl-CoA + NADH + H+ (R04745, EC 1.1.1.35). Catalysed by 3-hydroxyacyl-CoA dehydrogenase / enoyl-CoA hydratase / 3-hydroxybutyryl-CoA epimerase: fadJ; 3-hydroxyacyl-CoA dehydrogenase / enoyl-CoA hydratase / 3-hydroxybutyryl-CoA epimerase / enoyl-CoA isomerase: fadB.
Step 20: 3-Oxooctanoyl-CoA <=> Hexanoyl-CoA + Acetyl-CoA. Hexanoyl-CoA + Acetyl-CoA <=> CoA + 3-Oxooctanoyl-CoA (R04747, EC 2.3.1.16). Catalysed by acetyl-CoA acyltransferase: fadA, fadI.
Step 21: Hexanoyl-CoA <=> trans-Hex-2-enoyl-CoA. Hexanoyl-CoA + FAD <=> trans-Hex-2-enoyl-CoA + FADH2 (R04751, EC 1.3.8.7, 1.3.99.-). Catalysed by acyl-CoA dehydrogenase: U0358_07890; acyl-CoA dehydrogenase: U0358_05345, fadE.
Step 22: trans-Hex-2-enoyl-CoA <=> (S)-Hydroxyhexanoyl-CoA. (S)-Hydroxyhexanoyl-CoA <=> trans-Hex-2-enoyl-CoA + H2O (R04749, EC 4.2.1.17). Catalysed by 3-hydroxyacyl-CoA dehydrogenase / enoyl-CoA hydratase / 3-hydroxybutyryl-CoA epimerase: fadJ; 3-hydroxyacyl-CoA dehydrogenase / enoyl-CoA hydratase / 3-hydroxybutyryl-CoA epimerase / enoyl-CoA isomerase: fadB.
Step 23: (S)-Hydroxyhexanoyl-CoA <=> 3-Oxohexanoyl-CoA. (S)-Hydroxyhexanoyl-CoA + NAD+ <=> 3-Oxohexanoyl-CoA + NADH + H+ (R04748, EC 1.1.1.35). Catalysed by 3-hydroxyacyl-CoA dehydrogenase / enoyl-CoA hydratase / 3-hydroxybutyryl-CoA epimerase: fadJ; 3-hydroxyacyl-CoA dehydrogenase / enoyl-CoA hydratase / 3-hydroxybutyryl-CoA epimerase / enoyl-CoA isomerase: fadB.
Step 24: 3-Oxohexanoyl-CoA <=> Butanoyl-CoA + Acetyl-CoA. Acetyl-CoA + Butanoyl-CoA <=> CoA + 3-Oxohexanoyl-CoA (R01177, EC 2.3.1.16, 2.3.1.9). Catalysed by acetyl-CoA C-acetyltransferase: U0358_05565; acetyl-CoA acyltransferase: fadA, fadI.
Step 25: Butanoyl-CoA <=> Crotonoyl-CoA. Butanoyl-CoA + FAD <=> FADH2 + Crotonoyl-CoA (R01175, EC 1.3.8.7, 1.3.99.-). Catalysed by acyl-CoA dehydrogenase: U0358_07890; acyl-CoA dehydrogenase: U0358_05345, fadE.
Step 26: Crotonoyl-CoA <=> (S)-3-Hydroxybutanoyl-CoA. (S)-3-Hydroxybutanoyl-CoA <=> Crotonoyl-CoA + H2O (R03026, EC 4.2.1.17). Catalysed by 3-hydroxyacyl-CoA dehydrogenase / enoyl-CoA hydratase / 3-hydroxybutyryl-CoA epimerase: fadJ; 3-hydroxyacyl-CoA dehydrogenase / enoyl-CoA hydratase / 3-hydroxybutyryl-CoA epimerase / enoyl-CoA isomerase: fadB.
Step 27: (S)-3-Hydroxybutanoyl-CoA <=> Acetoacetyl-CoA. (S)-3-Hydroxybutanoyl-CoA + NAD+ <=> Acetoacetyl-CoA + NADH + H+ (R01975, EC 1.1.1.35). Catalysed by 3-hydroxyacyl-CoA dehydrogenase / enoyl-CoA hydratase / 3-hydroxybutyryl-CoA epimerase: fadJ; 3-hydroxyacyl-CoA dehydrogenase / enoyl-CoA hydratase / 3-hydroxybutyryl-CoA epimerase / enoyl-CoA isomerase: fadB.
Step 28: Acetoacetyl-CoA <=> Acetyl-CoA. 2 Acetyl-CoA <=> CoA + Acetoacetyl-CoA (R00238, EC 2.3.1.16, 2.3.1.9). Catalysed by acetyl-CoA C-acetyltransferase: U0358_05565; acetyl-CoA acyltransferase: fadA, fadI.

[Reaction sequence 3]
Step 1: Acetyl-CoA + Oxaloacetate <=> Citrate. Citrate + CoA <=> Acetyl-CoA + H2O + Oxaloacetate (R00351, EC 2.3.3.1, 2.3.3.5). Catalysed by citrate synthase: gltA (U0358_07950); 2-methylcitrate synthase: prpC (U0358_07600).
Step 2: Citrate <=> Isocitrate. Citrate <=> cis-Aconitate + H2O (R01325, EC 4.2.1.3). Catalysed by aconitate hydratase 2 / 2-methylisocitrate dehydratase: acnB (U0358_02455); aconitate hydratase A / 2-methylisocitrate dehydratase: acnA (U0358_08070). Then: Isocitrate <=> cis-Aconitate + H2O (R01900, EC 4.2.1.3). Catalysed by aconitate hydratase 2 / 2-methylisocitrate dehydratase: acnB; aconitate hydratase A / 2-methylisocitrate dehydratase: acnA. Alternatively: Citrate <=> Isocitrate (R01324, EC 4.2.1.3). Catalysed by aconitate hydratase 2 / 2-methylisocitrate dehydratase: acnB; aconitate hydratase A / 2-methylisocitrate dehydratase: acnA.
Step 3: Isocitrate <=> 2-Oxoglutarate. Isocitrate + NADP+ <=> Oxalosuccinate + NADPH + H+ (R01899, EC 1.1.1.42). Catalysed by isocitrate dehydrogenase: U0358_07630. Then: Oxalosuccinate <=> 2-Oxoglutarate + CO2 (R00268, EC 1.1.1.42). Catalysed by isocitrate dehydrogenase: U0358_07630. Alternatively: Isocitrate + NADP+ <=> 2-Oxoglutarate + CO2 + NADPH + H+ (R00267, EC 1.1.1.42). Catalysed by isocitrate dehydrogenase: U0358_07630. Alternatively: Isocitrate + NAD+ <=> 2-Oxoglutarate + CO2 + NADH + H+ (R00709, EC 1.1.1.41). Catalysed by isocitrate dehydrogenase (NAD+): U0358_05620.
Step 4: 2-Oxoglutarate + Enzyme N6-(lipoyl)lysine => [Dihydrolipoyllysine-residue succinyltransferase] S-succinyldihydrolipoyllysine. 2-Oxoglutarate + Thiamin diphosphate <=> 3-Carboxy-1-hydroxypropyl-ThPP + CO2 (R00621, EC 1.2.4.2). Catalysed by 2-oxoglutarate dehydrogenase E1 component: U0358_07925. Then: 3-Carboxy-1-hydroxypropyl-ThPP + Enzyme N6-(lipoyl)lysine <=> [Dihydrolipoyllysine-residue succinyltransferase] S-succinyldihydrolipoyllysine + Thiamin diphosphate (R03316, EC 1.2.4.2). Catalysed by 2-oxoglutarate dehydrogenase E1 component: U0358_07925. Alternatively: 2-Oxoglutarate + Enzyme N6-(lipoyl)lysine <=> [Dihydrolipoyllysine-residue succinyltransferase] S-succinyldihydrolipoyllysine + CO2 (R01700, EC 1.2.4.2). Catalysed by 2-oxoglutarate dehydrogenase E1 component: U0358_07925.
Step 5: [Dihydrolipoyllysine-residue succinyltransferase] S-succinyldihydrolipoyllysine => Succinyl-CoA + Enzyme N6-(dihydrolipoyl)lysine. Succinyl-CoA + Enzyme N6-(dihydrolipoyl)lysine <=> CoA + [Dihydrolipoyllysine-residue succinyltransferase] S-succinyldihydrolipoyllysine (R02570, EC 2.3.1.61). Catalysed by 2-oxoglutarate dehydrogenase E2 component (dihydrolipoamide succinyltransferase): odhB (U0358_07920).
Step 6: Enzyme N6-(dihydrolipoyl)lysine <=> Enzyme N6-(lipoyl)lysine. Enzyme N6-(dihydrolipoyl)lysine + NAD+ <=> Enzyme N6-(lipoyl)lysine + NADH + H+ (R07618, EC 1.8.1.4). Catalysed by dihydrolipoyl dehydrogenase: lpdA (U0358_02415).
Step 7: Succinyl-CoA <=> Succinate. ATP + Succinate + CoA <=> ADP + Orthophosphate + Succinyl-CoA (R00405, EC 6.2.1.5). Catalysed by succinyl-CoA synthetase alpha subunit: sucD (U0358_07910); succinyl-CoA synthetase beta subunit: sucC (U0358_07915).
Step 8: Succinate <=> Fumarate. Quinone + Succinate <=> Hydroquinone + Fumarate (R02164, EC 1.3.5.1). Catalysed by succinate dehydrogenase flavoprotein subunit: sdhA (U0358_07935); succinate dehydrogenase iron-sulfur subunit: U0358_07930; succinate dehydrogenase cytochrome b subunit: sdhC (U0358_07945); succinate dehydrogenase membrane anchor subunit: sdhD (U0358_07940).
Step 9: Fumarate <=> (S)-Malate. (S)-Malate <=> Fumarate + H2O (R01082, EC 4.2.1.2). Catalysed by fumarate hydratase, class I: U0358_08725; fumarate hydratase, class II: U0358_05245.
Step 10: (S)-Malate <=> Oxaloacetate. (S)-Malate + NAD+ <=> Oxaloacetate + NADH + H+ (R00342, EC 1.1.1.37). Catalysed by malate dehydrogenase: mdh (U0358_02480).

[Reaction sequence 4 (genes listed for only part of it)]
Step 1: GTP <=> Formamidopyrimidine nucleoside triphosphate. GTP + H2O <=> Formamidopyrimidine nucleoside triphosphate (R00428, EC 3.5.4.16). Catalysed by GTP cyclohydrolase IB: folE2 (U0358_02560).
Step 2: Formamidopyrimidine nucleoside triphosphate <=> 2,5-Diaminopyrimidine nucleoside triphosphate. Formamidopyrimidine nucleoside triphosphate + H2O <=> 2,5-Diaminopyrimidine nucleoside triphosphate + Formate (R05046, EC 3.5.4.16). Catalysed by GTP cyclohydrolase IB: folE2.
Step 3: 2,5-Diaminopyrimidine nucleoside triphosphate <=> 2,5-Diamino-6-(5'-triphosphoryl-3',4'-trihydroxy-2'-oxopentyl)-amino-4-oxopyrimidine (R05048, EC 3.5.4.16). Catalysed by GTP cyclohydrolase IB: folE2.
Step 4: 2,5-Diamino-6-(5'-triphosphoryl-3',4'-trihydroxy-2'-oxopentyl)-amino-4-oxopyrimidine <=> 7,8-Dihydroneopterin 3'-triphosphate. 7,8-Dihydroneopterin 3'-triphosphate + H2O <=> 2,5-Diamino-6-(5'-triphosphoryl-3',4'-trihydroxy-2'-oxopentyl)-amino-4-oxopyrimidine (R04639, EC 3.5.4.16). Catalysed by GTP cyclohydrolase IB: folE2.
Step 5: 7,8-Dihydroneopterin 3'-triphosphate <=> Dihydroneopterin phosphate. Reaction R04638. No gene is listed for this step.
Step 6: Dihydroneopterin phosphate <=> 7,8-Dihydroneopterin. Reaction R04621. No gene is listed for this step.
- Alternative to steps 5-6: 7,8-Dihydroneopterin 3'-triphosphate <=> 7,8-Dihydroneopterin. 7,8-Dihydroneopterin 3'-triphosphate + 3 H2O <=> 7,8-Dihydroneopterin + 3 Orthophosphate (R04620, EC 3.1.3.1). Catalysed by alkaline phosphatase: U0358_08375, U0358_08380, U0358_10305; alkaline phosphatase D: U0358_09140, U0358_10110, U0358_11095.
Step 7: 7,8-Dihydroneopterin <=> 6-(Hydroxymethyl)-7,8-dihydropterin. 7,8-Dihydroneopterin <=> Glycolaldehyde + 6-(Hydroxymethyl)-7,8-dihydropterin (R03504, EC 4.1.2.25). Catalysed by 7,8-dihydroneopterin aldolase/epimerase/oxygenase: folB (U0358_10090).
Step 8: 6-(Hydroxymethyl)-7,8-dihydropterin <=> 6-Hydroxymethyl-7,8-dihydropterin diphosphate. ATP + 6-(Hydroxymethyl)-7,8-dihydropterin <=> AMP + 6-Hydroxymethyl-7,8-dihydropterin diphosphate (R03503, EC 2.7.6.3). Catalysed by 2-amino-4-hydroxy-6-hydroxymethyldihydropteridine diphosphokinase: folK (U0358_08060), folK (U0358_10085), folK (U0358_11580).
Step 9: From the product of step 7: 6-(Hydroxymethyl)-7,8-dihydropterin <=> Dihydropteroate. 6-(Hydroxymethyl)-7,8-dihydropterin + 4-Aminobenzoate <=> Dihydropteroate + H2O (R03066, EC 2.5.1.15). Catalysed by dihydropteroate synthase: folP (U0358_05025).
Step 10: From the product of step 8: 6-Hydroxymethyl-7,8-dihydropterin diphosphate <=> Dihydropteroate. 6-Hydroxymethyl-7,8-dihydropterin diphosphate + 4-Aminobenzoate <=> Diphosphate + Dihydropteroate (R03067, EC 2.5.1.15). Catalysed by dihydropteroate synthase: folP.
Step 11: Dihydropteroate <=> Dihydrofolate. ATP + Dihydropteroate + L-Glutamate <=> ADP + Orthophosphate + Dihydrofolate (R02237, EC 6.3.2.12, 6.3.2.17). Catalysed by dihydrofolate synthase / folylpolyglutamate synthase: folC (U0358_04795).
Step 12: Dihydrofolate <=> Tetrahydrofolate. Tetrahydrofolate + NAD+ <=> Dihydrofolate + NADH + H+ (R00936, EC 1.5.1.3). Catalysed by dihydrofolate reductase: folA (U0358_02505); dihydromonapterin reductase / dihydrofolate reductase: U0358_08065. Alternatively: Tetrahydrofolate + NADP+ <=> Dihydrofolate + NADPH + H+ (R00939, EC 1.5.1.3). Catalysed by dihydrofolate reductase: folA; dihydromonapterin reductase / dihydrofolate reductase: U0358_08065.

[Reaction sequence 5]
Step 1: 5-Phospho-alpha-D-ribose 1-diphosphate + L-Glutamine <=> 5-Phosphoribosylamine. 5-Phosphoribosylamine + Diphosphate + L-Glutamate <=> L-Glutamine + 5-Phospho-alpha-D-ribose 1-diphosphate + H2O (R01072, EC 2.4.2.14). Catalysed by amidophosphoribosyltransferase: purF (U0358_04810).
Step 2: 5-Phosphoribosylamine <=> 5'-Phosphoribosylglycinamide. ATP + 5-Phosphoribosylamine + Glycine <=> ADP + Orthophosphate + 5'-Phosphoribosylglycinamide (R04144, EC 6.3.4.13). Catalysed by phosphoribosylamine---glycine ligase: purD (U0358_11795).
Step 3: 5'-Phosphoribosylglycinamide <=> 5'-Phosphoribosyl-N-formylglycinamide. 10-Formyltetrahydrofolate + 5'-Phosphoribosylglycinamide <=> Tetrahydrofolate + 5'-Phosphoribosyl-N-formylglycinamide (R04325, EC 2.1.2.2). Catalysed by phosphoribosylglycinamide formyltransferase 1: purN (U0358_08510).
Step 4: 5'-Phosphoribosyl-N-formylglycinamide <=> 2-(Formamido)-N1-(5'-phosphoribosyl)acetamidine. ATP + 5'-Phosphoribosyl-N-formylglycinamide + L-Glutamine + H2O <=> ADP + Orthophosphate + 2-(Formamido)-N1-(5'-phosphoribosyl)acetamidine + L-Glutamate (R04463, EC 6.3.5.3). Catalysed by phosphoribosylformylglycinamidine synthase: purL (U0358_03320).
Step 5: 2-(Formamido)-N1-(5'-phosphoribosyl)acetamidine <=> Aminoimidazole ribotide. ATP + 2-(Formamido)-N1-(5'-phosphoribosyl)acetamidine <=> ADP + Orthophosphate + Aminoimidazole ribotide (R04208, EC 6.3.3.1). Catalysed by phosphoribosylformylglycinamidine cyclo-ligase: purM (U0358_08505).
Step 6: Aminoimidazole ribotide <=> 5-Carboxyamino-1-(5-phospho-D-ribosyl)imidazole. ATP + Aminoimidazole ribotide + HCO3- <=> ADP + Orthophosphate + 5-Carboxyamino-1-(5-phospho-D-ribosyl)imidazole (R07404, EC 6.3.4.18). Catalysed by 5-(carboxyamino)imidazole ribonucleotide synthase: U0358_00495.
Step 7: 5-Carboxyamino-1-(5-phospho-D-ribosyl)imidazole <=> 1-(5-Phospho-D-ribosyl)-5-amino-4-imidazolecarboxylate (R07405, EC 5.4.99.18). Catalysed by 5-(carboxyamino)imidazole ribonucleotide mutase: purE (U0358_00490).
Step 8: 1-(5-Phospho-D-ribosyl)-5-amino-4-imidazolecarboxylate <=> 1-(5'-Phosphoribosyl)-5-amino-4-(N-succinocarboxamide)-imidazole. ATP + 1-(5-Phospho-D-ribosyl)-5-amino-4-imidazolecarboxylate + L-Aspartate <=> ADP + Orthophosphate + 1-(5'-Phosphoribosyl)-5-amino-4-(N-succinocarboxamide)-imidazole (R04591, EC 6.3.2.6). Catalysed by phosphoribosylaminoimidazole-succinocarboxamide synthase: purC (U0358_07745).
Step 9: 1-(5'-Phosphoribosyl)-5-amino-4-(N-succinocarboxamide)-imidazole <=> 1-(5'-Phosphoribosyl)-5-amino-4-imidazolecarboxamide. 1-(5'-Phosphoribosyl)-5-amino-4-(N-succinocarboxamide)-imidazole <=> Fumarate + 1-(5'-Phosphoribosyl)-5-amino-4-imidazolecarboxamide (R04559, EC 4.3.2.2). Catalysed by adenylosuccinate lyase: purB (U0358_07030).
Step 10: 1-(5'-Phosphoribosyl)-5-amino-4-imidazolecarboxamide <=> 1-(5'-Phosphoribosyl)-5-formamido-4-imidazolecarboxamide. 10-Formyltetrahydrofolate + 1-(5'-Phosphoribosyl)-5-amino-4-imidazolecarboxamide <=> Tetrahydrofolate + 1-(5'-Phosphoribosyl)-5-formamido-4-imidazolecarboxamide (R04560, EC 2.1.2.3). Catalysed by phosphoribosylaminoimidazolecarboxamide formyltransferase / IMP cyclohydrolase: purH (U0358_11785).
Step 11: 1-(5'-Phosphoribosyl)-5-formamido-4-imidazolecarboxamide <=> IMP. IMP + H2O <=> 1-(5'-Phosphoribosyl)-5-formamido-4-imidazolecarboxamide (R01127, EC 3.5.4.10). Catalysed by phosphoribosylaminoimidazolecarboxamide formyltransferase / IMP cyclohydrolase: purH.

[Reaction sequence 6]
Step 1: L-Glutamate <=> L-Glutamyl-tRNA(Glu). tRNA(Glu) + L-Glutamate + ATP <=> L-Glutamyl-tRNA(Glu) + Diphosphate + AMP (R05578, EC 6.1.1.17). Catalysed by glutamyl-tRNA synthetase: gltX (U0358_09080).
Step 2: L-Glutamyl-tRNA(Glu) <=> (S)-4-Amino-5-oxopentanoate. L-Glutamyl-tRNA(Glu) + NADPH + H+ <=> (S)-4-Amino-5-oxopentanoate + tRNA(Glu) + NADP+ (R04109, EC 1.2.1.70). Catalysed by glutamyl-tRNA reductase: hemA (U0358_05300).
Step 3: (S)-4-Amino-5-oxopentanoate <=> 5-Aminolevulinate. 5-Aminolevulinate <=> (S)-4-Amino-5-oxopentanoate (R02272, EC 5.4.3.8). Catalysed by glutamate-1-semialdehyde 2,1-aminomutase: hemL (U0358_11540).
Step 4: 5-Aminolevulinate <=> Porphobilinogen. 2 5-Aminolevulinate <=> Porphobilinogen + 2 H2O (R00036, EC 4.2.1.24). Catalysed by porphobilinogen synthase: hemB (U0358_12180).
Step 5: Porphobilinogen <=> Hydroxymethylbilane. 4 Porphobilinogen + H2O <=> Hydroxymethylbilane + 4 Ammonia (R00084, EC 2.5.1.61). Catalysed by hydroxymethylbilane synthase: hemC (U0358_13145).
Step 6: Hydroxymethylbilane <=> Uroporphyrinogen III. Hydroxymethylbilane <=> Uroporphyrinogen III + H2O (R03165, EC 4.2.1.75). Catalysed by uroporphyrinogen-III synthase: U0358_13150.
Step 7: Uroporphyrinogen III <=> Coproporphyrinogen III. Uroporphyrinogen III <=> Coproporphyrinogen III + 4 CO2 (R03197, EC 4.1.1.37). Catalysed by uroporphyrinogen decarboxylase: hemE (U0358_11885).
Step 8: Coproporphyrinogen III <=> Protoporphyrinogen IX. Coproporphyrinogen III + Oxygen <=> Protoporphyrinogen IX + 2 CO2 + 2 H2O (R03220, EC 1.3.3.3). Catalysed by coproporphyrinogen III oxidase: hemF (U0358_00430). Alternatively: Coproporphyrinogen III + 2 S-Adenosyl-L-methionine <=> Protoporphyrinogen IX + 2 CO2 + 2 L-Methionine + 2 5'-Deoxyadenosine (R06895, EC 1.3.98.3). Catalysed by oxygen-independent coproporphyrinogen III oxidase: hemN (U0358_01070).
Step 9: Protoporphyrinogen IX <=> Protoporphyrin. Protoporphyrinogen IX + 3 Acceptor <=> Protoporphyrin + 3 Reduced acceptor (R12605, EC 1.3.99.-). Catalysed by protoporphyrinogen IX oxidase: hemJ (U0358_11530).
Step 10: Protoporphyrin <=> Heme. Protoporphyrin + Fe2+ <=> Heme + 2 H+ (R00310, EC 4.98.1.1). Catalysed by protoporphyrin/coproporphyrin ferrochelatase: hemH (U0358_12085).

[Reaction sequence 7]
Step 1: 5-Phospho-alpha-D-ribose 1-diphosphate <=> 1-(5-Phospho-D-ribosyl)-ATP. 1-(5-Phospho-D-ribosyl)-ATP + Diphosphate <=> ATP + 5-Phospho-alpha-D-ribose 1-diphosphate (R01071, EC 2.4.2.17). Catalysed by ATP phosphoribosyltransferase: hisG (U0358_09395).
Step 2: 1-(5-Phospho-D-ribosyl)-ATP <=> Phosphoribosyl-AMP. 1-(5-Phospho-D-ribosyl)-ATP + H2O <=> Phosphoribosyl-AMP + Diphosphate (R04035, EC 3.6.1.31). Catalysed by phosphoribosyl-AMP cyclohydrolase / phosphoribosyl-ATP pyrophosphohydrolase: hisIE (U0358_09430).
Step 3: Phosphoribosyl-AMP <=> 5-(5-Phospho-D-ribosylaminoformimino)-1-(5-phosphoribosyl)-imidazole-4-carboxamide. Phosphoribosyl-AMP + H2O <=> 5-(5-Phospho-D-ribosylaminoformimino)-1-(5-phosphoribosyl)-imidazole-4-carboxamide (R04037, EC 3.5.4.19). Catalysed by phosphoribosyl-AMP cyclohydrolase / phosphoribosyl-ATP pyrophosphohydrolase: hisIE.
Step 4: 5-(5-Phospho-D-ribosylaminoformimino)-1-(5-phosphoribosyl)-imidazole-4-carboxamide <=> N-(5'-Phospho-D-1'-ribulosylformimino)-5-amino-1-(5''-phospho-D-ribosyl)-4-imidazolecarboxamide (R04640, EC 5.3.1.16). Catalysed by phosphoribosylformimino-5-aminoimidazole carboxamide ribotide isomerase: hisA (U0358_09420).
Step 5: N-(5'-Phospho-D-1'-ribulosylformimino)-5-amino-1-(5''-phospho-D-ribosyl)-4-imidazolecarboxamide <=> D-erythro-1-(Imidazol-4-yl)glycerol 3-phosphate. N-(5'-Phospho-D-1'-ribulosylformimino)-5-amino-1-(5''-phospho-D-ribosyl)-4-imidazolecarboxamide + L-Glutamine <=> D-erythro-1-(Imidazol-4-yl)glycerol 3-phosphate + 1-(5'-Phosphoribosyl)-5-amino-4-imidazolecarboxamide + L-Glutamate (R04558, EC 4.3.2.10). Catalysed by imidazole glycerol-phosphate synthase subunit HisF: hisF (U0358_09425); imidazole glycerol-phosphate synthase subunit HisH: hisH (U0358_09415).
Step 6: D-erythro-1-(Imidazol-4-yl)glycerol 3-phosphate <=> 3-(Imidazol-4-yl)-2-oxopropyl phosphate. D-erythro-1-(Imidazol-4-yl)glycerol 3-phosphate <=> 3-(Imidazol-4-yl)-2-oxopropyl phosphate + H2O (R03457, EC 4.2.1.19). Catalysed by imidazoleglycerol-phosphate dehydratase / histidinol-phosphatase: hisB (U0358_09410).
Step 7: 3-(Imidazol-4-yl)-2-oxopropyl phosphate <=> L-Histidinol phosphate. L-Histidinol phosphate + 2-Oxoglutarate <=> 3-(Imidazol-4-yl)-2-oxopropyl phosphate + L-Glutamate (R03243, EC 2.6.1.9). Catalysed by histidinol-phosphate aminotransferase: hisC (U0358_07260), hisC (U0358_09405).
Step 8: L-Histidinol phosphate <=> L-Histidinol. L-Histidinol phosphate + H2O <=> L-Histidinol + Orthophosphate (R03013, EC 3.1.3.15). Catalysed by imidazoleglycerol-phosphate dehydratase / histidinol-phosphatase: hisB.
Step 9: L-Histidinol <=> L-Histidinal. L-Histidinol + NAD+ <=> L-Histidinal + NADH + H+ (R03012, EC 1.1.1.23). Catalysed by histidinol dehydrogenase: hisD (U0358_09400).

Name of this pathway: Metabolic pathways - Idiomarina sp. PL1-037
KEGG pathway idp01100
Class: Pathway map
